dTMP de novo biosynthesis (mitochondrial) in an organism or community that the file does not name
Subsystem of output_pathwaytools_CFT073 (PaulineGHG/aucomana), a genome-scale metabolic model of an organism or community that the file does not name. It holds 3 reactions and 3 genes.

reaction | equation | compartment | EC | gene rule | PMID
Dihydrofolate reductase | a 7,8-dihydrofolate + NADPH + H+ => a tetrahydrofolate + NADP+ | cytosol | - | c0058 | -
Serine hydroxymethyltransferase | L-serine + a tetrahydrofolate <=> a 5,10-methylenetetrahydrofolate + glycine + H2O | cytosol | - | c3073 | -
Thymidylate synthase | a 5,10-methylenetetrahydrofolate + dUMP => dTMP + a 7,8-dihydrofolate | cytosol | - | c3422 | -